One subsystem of EMBL GEMs Brevibacillus borstelensis AK1, a genome-scale metabolic model of Brevibacillus borstelensis AK1: 3 reactions and 5 genes.
The model file names no subsystems; reactions are grouped by the subsystem or pathway that their identifiers have in BiGG, VMH, KEGG or MetaCyc, so a group may be only a fragment of its pathway.

1. FMN reductase  NADPH dependent
   FMN + H+ + NADPH -> NADP+ + Flavin mononucleotide reduced  (cytosol)
   Genes: WP_003388786.1

2. Menaquinol oxidase  71 protons
   2 H+ [cytosol] + 0.5 O2 [cytosol] + Menaquinol 7 [cytosol] -> H2O [cytosol] + 2 H+ [extracellular space] + Menaquinone 7 [cytosol]
   Genes: WP_003389931.1 and ACPT9H_RS02910

3. NADH dehydrogenase  Menaquinone 7  no proton
   H+ + NADH + Menaquinone 7 -> NAD+ + Menaquinol 7  (cytosol)
   Genes: ACPT9H_RS21615 or WP_003389703.1

Subsystem: Membrane bioenergetics